One subsystem of Model Exported from COBRA Toolbox (emilpaulitz/PCM), a genome-scale metabolic model of an organism or community that the file does not name: 10 reactions and 5 genes.

1. Folylpolyglutamate synthase, second glutamate, EC 6.3.2.17
   Adenosine 5-triphosphate + Glutamate + 2 H+, proton + 5,6,7,8-Tetrahydrofolate + 0.447296 prot_standard => Adenosine 5-diphosphate + Orthophosphate + THF-L-glutamate; Tetrahydropteroyldiglutamate;  (chloroplast)

2. Folylpolyglutamate synthase, second glutamate (reversible), EC 6.3.2.17
   Adenosine 5-diphosphate + Orthophosphate + THF-L-glutamate; Tetrahydropteroyldiglutamate; + 0.447296 prot_standard => Adenosine 5-triphosphate + Glutamate + 2 H+, proton + 5,6,7,8-Tetrahydrofolate  (chloroplast)

3. Folylpolyglutamate synthase, third glutamate, EC 6.3.2.17
   Adenosine 5-triphosphate + Glutamate + THF-L-glutamate; Tetrahydropteroyldiglutamate; + 0.447296 prot_standard => Adenosine 5-diphosphate + Orthophosphate + Tetrahydropteroyltri-L-glutamate  (chloroplast)

4. Folylpolyglutamate synthase, third glutamate (reversible), EC 6.3.2.17
   Adenosine 5-diphosphate + Orthophosphate + Tetrahydropteroyltri-L-glutamate + 0.447296 prot_standard => Adenosine 5-triphosphate + Glutamate + THF-L-glutamate; Tetrahydropteroyldiglutamate;  (chloroplast)

5. chorismate:L-glutamine aminotransferase; 2.6.1.85
   Glutamine + H+, proton + Chorismate + 10.8369 prot_G00615 => Glutamate + 4-Amino-4-deoxychorismate  (chloroplast)
   Genes: ATws_4_2G27940

6. 4-amino-4-deoxychorismate pyruvate-lyase; 4.1.3.38
   4-Amino-4-deoxychorismate + 1.6465 prot_A0A1I9LMN9 + 1.46431 prot_G00487 + 0.6347 prot_G01349 => Pyruvate + H+, proton + 4-Aminobenzoate; p-ABA  (chloroplast)
   Genes: At3g55870 and ATws_4_2G28650 and ATws_4_5G56310

7. p-ABA transporter, precursor for THF production
   4-Aminobenzoate; p-ABA [chloroplast] => 4-Aminobenzoate; p-ABA [cytosol] + THF biosynthesis ex-/import constraint [chloroplast]
   Note: 10.1111/j.1399-3054.2006.00587.x

8. Tr_THF
   5,6,7,8-Tetrahydrofolate [cytosol] + THF biosynthesis ex-/import constraint [chloroplast] => 5,6,7,8-Tetrahydrofolate [chloroplast]
   Note: 10.1111/j.1399-3054.2006.00587.x

9. Tr_THF (reversible)
   5,6,7,8-Tetrahydrofolate [chloroplast] => 5,6,7,8-Tetrahydrofolate [cytosol] + THF biosynthesis ex-/import constraint [chloroplast]
   Note: 10.1111/j.1399-3054.2006.00587.x

10. 4-amino-4-deoxychorismate pyruvate-lyase; 4.1.3.38
   4-Amino-4-deoxychorismate + 1.46431 prot_G00487 + 0.6347 prot_G01349 + 1.65747 prot_P32068 => Pyruvate + H+, proton + 4-Aminobenzoate; p-ABA  (chloroplast)
   Genes: At5g05730 and ATws_4_2G28650 and ATws_4_5G56310

Subsystem: THF biosynthesis